Tryptophan metabolism in Firmicutes bacterium CAG:555 (metagenomic species pangenome msp_0734)
Subsystem of Gut microbiome atlas model msp_0734, a genome-scale metabolic model of Firmicutes bacterium CAG:555 (metagenomic species pangenome msp_0734). It holds 5 reactions.
The model file names no subsystems; reactions are grouped by the subsystem or pathway that their identifiers have in BiGG, VMH, KEGG or MetaCyc, so a group may be only a fragment of its pathway.

reaction | equation | compartment | EC | gene rule | PMID
L-Tryptophan:oxygen 2-oxidoreductase(decarboxylating) | O2 + L-Tryptophan => H2O + CO2 + Indole-3-acetamide | cytosol | 1.13.12.3 | - | -
Indole-3-acetaldehyde:NAD+ oxidoreductase | H2O + NAD + Indoleacetaldehyde => NADH + 2 H+ + Indoleacetate | cytosol | 1.2.1.3 | - | -
3-Indoleacetonitrile aminohydrolase | 2 H2O + 3-Indoleacetonitrile <=> NH3 + Indoleacetate | cytosol | 3.5.5.1 | - | -
5-Hydroxyindoleacetaldehyde:NAD+ oxidoreductase | H2O + NAD + 5-Hydroxyindoleacetaldehyde => NADH + 2 H+ + 5-Hydroxyindoleacetate | cytosol | 1.2.1.3 | - | -
Hydorogen-peroxide:hydrogen-peroxide oxidoreductase | 4 O2 + 2 3-Hydroxyanthranilate => 2 H2O2 + 2 O2- + Cinnavalininate | cytosol | 1.11.1.6 | - | -